One subsystem of SRR9206296.asm1 (Gibbons-Lab/2021_microbiome_course_data), a genome-scale metabolic model of an organism or community that the file does not name: 71 reactions and 3 genes.
The model file names no subsystems; reactions are grouped by the subsystem or pathway that their identifiers have in BiGG, VMH, KEGG or MetaCyc, so a group may be only a fragment of its pathway.

1. 3 Hydroxyacyl ACPCoA Transacylase
   (R)-3-Hydroxyoctanoyl-[acyl-carrier protein] + Coenzyme A <-> Acyl carrier protein + (R)-Hydroxyoctanoyl-CoA  (cytosol)

2. R hydroxy acyl CoA thioesterase  C80
   (R)-Hydroxyoctanoyl-CoA + H2O -> 3 hydroxyoctanoic acid + Coenzyme A + H+  (cytosol)

3. R 3 Hydroxyacid Acyl CoA Synthetase  C80
   3 hydroxyoctanoic acid + ATP + Coenzyme A -> (R)-Hydroxyoctanoyl-CoA + AMP + Diphosphate  (cytosol)
   Genes: k141_20_28 or k141_22_73

4. 3R  3 Hydroxyacyl CoANADP oxidoreductase, EC 1.1.1.36
   3-Oxooctanoyl-CoA + H+ + Nicotinamide adenine dinucleotide phosphate - reduced <-> (R)-Hydroxyoctanoyl-CoA + Nicotinamide adenine dinucleotide phosphate  (cytosol)
   Genes: k141_64_171

5. R 3 Hydroxyacid Acyl CoA Synthetase  C40
   ATP + (R)-3-Hydroxybutanoate + Coenzyme A -> (R)-3-Hydroxybutyryl-CoA + AMP + Diphosphate  (cytosol)
   Genes: k141_20_28 or k141_22_73

6. 3R  3 Hydroxyacyl CoANADP oxidoreductase, EC 1.1.1.36
   3-Oxodecanoyl-CoA + H+ + Nicotinamide adenine dinucleotide phosphate - reduced <-> (R)-Hydroxydecanoyl-CoA + Nicotinamide adenine dinucleotide phosphate  (cytosol)
   Genes: k141_64_171

7. R hydroxy acyl CoA thioesterase  C100
   (R)-Hydroxydecanoyl-CoA + H2O -> 3 hydroxydecanoic acid + Coenzyme A + H+  (cytosol)

8. R 3 Hydroxyacid Acyl CoA Synthetase  C100
   3 hydroxydecanoic acid + ATP + Coenzyme A -> (R)-Hydroxydecanoyl-CoA + AMP + Diphosphate  (cytosol)
   Genes: k141_20_28 or k141_22_73

9. R  Hydroxyacyl CoANADP oxidoreductase
   3-Oxododecanoyl-CoA + H+ + Nicotinamide adenine dinucleotide phosphate - reduced <-> (R)-3-Hydroxydodecanoyl-CoA + Nicotinamide adenine dinucleotide phosphate  (cytosol)
   Genes: k141_64_171

10. R hydroxy acyl CoA thioesterase  C120
   (R)-3-Hydroxydodecanoyl-CoA + H2O -> 3 Hydroxydodecanoic acid + Coenzyme A + H+  (cytosol)

11. R 3 Hydroxyacid Acyl CoA Synthetase  C120
   3 Hydroxydodecanoic acid + ATP + Coenzyme A -> (R)-3-Hydroxydodecanoyl-CoA + AMP + Diphosphate  (cytosol)
   Genes: k141_20_28 or k141_22_73

12. R  Hydroxyacyl CoANADP oxidoreductase
   3 oxo 5Z dodedecenyl CoA + H+ + Nicotinamide adenine dinucleotide phosphate - reduced <-> (R)-Hydroxydodecanoyl-5-en-CoA + Nicotinamide adenine dinucleotide phosphate  (cytosol)
   Genes: k141_64_171

13. R hydroxy acyl CoA thioesterase  C121
   (R)-Hydroxydodecanoyl-5-en-CoA + H2O -> 3 Hydroxydodecanoic 5 en acid + Coenzyme A + H+  (cytosol)

14. R 3 Hydroxyacid Acyl CoA Synthetase  C121
   3 Hydroxydodecanoic 5 en acid + ATP + Coenzyme A -> (R)-Hydroxydodecanoyl-5-en-CoA + AMP + Diphosphate  (cytosol)
   Genes: k141_20_28 or k141_22_73

15. R  Hydroxyacyl CoANADP oxidoreductase
   3 oxo 6Z dodedecenyl CoA + H+ + Nicotinamide adenine dinucleotide phosphate - reduced <-> 3 hydroxy 6Z dodedecenyl CoA + Nicotinamide adenine dinucleotide phosphate  (cytosol)
   Genes: k141_64_171

16. R hydroxy acyl CoA thioesterase  C121d6
   3 hydroxy 6Z dodedecenyl CoA + H2O -> 3 Hydroxydodecanoic 6 en acid + Coenzyme A + H+  (cytosol)

17. R 3 Hydroxyacid Acyl CoA Synthetase  C121d6
   3 Hydroxydodecanoic 6 en acid + ATP + Coenzyme A -> 3 hydroxy 6Z dodedecenyl CoA + AMP + Diphosphate  (cytosol)
   Genes: k141_20_28 or k141_22_73

18. 3R  3 Hydroxyacyl CoANADP oxidoreductase, EC 1.1.1.36
   3-Oxotetradecanoyl-CoA + H+ + Nicotinamide adenine dinucleotide phosphate - reduced <-> (R)-3-hydroxytetradecanoyl-coa + Nicotinamide adenine dinucleotide phosphate  (cytosol)
   Genes: k141_64_171

19. R hydroxy acyl CoA thioesterase  C140
   (R)-3-hydroxytetradecanoyl-coa + H2O -> 3 Hydroxytetradecanoic acid + Coenzyme A + H+  (cytosol)

20. R 3 Hydroxyacid Acyl CoA Synthetase  C140
   3 Hydroxytetradecanoic acid + ATP + Coenzyme A -> (R)-3-hydroxytetradecanoyl-coa + AMP + Diphosphate  (cytosol)
   Genes: k141_20_28 or k141_22_73

21. R  Hydroxyacyl CoANADP oxidoreductase
   3 oxo 5Z tetradecenyl CoA + H+ + Nicotinamide adenine dinucleotide phosphate - reduced <-> 3 hydroxy 5Z tetradecenyl CoA + Nicotinamide adenine dinucleotide phosphate  (cytosol)
   Genes: k141_64_171

22. R hydroxy acyl CoA thioesterase  C141
   3 hydroxy 5Z tetradecenyl CoA + H2O -> 3 hydroxy 5Z tetradecenic acid + Coenzyme A + H+  (cytosol)

23. R 3 Hydroxyacid Acyl CoA Synthetase  C141
   3 hydroxy 5Z tetradecenic acid + ATP + Coenzyme A -> 3 hydroxy 5Z tetradecenyl CoA + AMP + Diphosphate  (cytosol)
   Genes: k141_20_28 or k141_22_73

24. R  Hydroxyacyl CoANADP oxidoreductase
   3 oxo 7Z tetradecenyl CoA + H+ + Nicotinamide adenine dinucleotide phosphate - reduced <-> (R)-3-hydroxy-cis-myristol-7-eoyl-CoA + Nicotinamide adenine dinucleotide phosphate  (cytosol)
   Genes: k141_64_171

25. R hydroxy acyl CoA thioesterase  C141
   (R)-3-hydroxy-cis-myristol-7-eoyl-CoA + H2O -> 3 hydroxy cis myristol 7 en + Coenzyme A + H+  (cytosol)

26. R 3 Hydroxyacid Acyl CoA Synthetase  C141
   3 hydroxy cis myristol 7 en + ATP + Coenzyme A -> (R)-3-hydroxy-cis-myristol-7-eoyl-CoA + AMP + Diphosphate  (cytosol)
   Genes: k141_20_28 or k141_22_73

27. R  Hydroxyacyl CoANADP oxidoreductase
   3 oxo 5Z 8Z tetradec dienyl CoA + H+ + Nicotinamide adenine dinucleotide phosphate - reduced <-> 3 hydroxy 5Z 8Z tetradecedienyl CoA + Nicotinamide adenine dinucleotide phosphate  (cytosol)
   Genes: k141_64_171

28. R hydroxy acyl CoA thioesterase  C142
   3 hydroxy 5Z 8Z tetradecedienyl CoA + H2O -> 3 hydroxy 5Z 8Z tetradecedienic acid + Coenzyme A + H+  (cytosol)

29. R 3 Hydroxyacid Acyl CoA Synthetase  C142
   3 hydroxy 5Z 8Z tetradecedienic acid + ATP + Coenzyme A -> 3 hydroxy 5Z 8Z tetradecedienyl CoA + AMP + Diphosphate  (cytosol)
   Genes: k141_20_28 or k141_22_73

30. 3R  3 Hydroxyacyl CoANADP oxidoreductase, EC 1.1.1.36
   3-Oxohexanoyl-CoA + H+ + Nicotinamide adenine dinucleotide phosphate - reduced <-> (R)-Hydroxyhexanoyl-CoA + Nicotinamide adenine dinucleotide phosphate  (cytosol)
   Genes: k141_64_171

31. R hydroxy acyl CoA thioesterase  C60
   (R)-Hydroxyhexanoyl-CoA + H2O -> 3 hydroxyhexanoic acid + Coenzyme A + H+  (cytosol)

32. R 3 Hydroxyacid Acyl CoA Synthetase  C60
   3 hydroxyhexanoic acid + ATP + Coenzyme A -> (R)-Hydroxyhexanoyl-CoA + AMP + Diphosphate  (cytosol)
   Genes: k141_20_28 or k141_22_73

33. 3R  3 Hydroxyacyl CoANADP oxidoreductase
   3 oxoheptanoyl CoA + H+ + Nicotinamide adenine dinucleotide phosphate - reduced <-> 3 Hydroxyheptanoyl CoA + Nicotinamide adenine dinucleotide phosphate  (cytosol)
   Genes: k141_64_171

34. R hydroxy acyl CoA thioesterase  C70
   3 Hydroxyheptanoyl CoA + H2O -> 3 hydroxyheptanoic acid + Coenzyme A + H+  (cytosol)

35. R 3 Hydroxyacid Acyl CoA Synthetase  C70
   3 hydroxyheptanoic acid + ATP + Coenzyme A -> 3 Hydroxyheptanoyl CoA + AMP + Diphosphate  (cytosol)
   Genes: k141_20_28 or k141_22_73

36. 3R  3 Hydroxyacyl CoANADP oxidoreductase
   3 Oxononanoyl CoA + H+ + Nicotinamide adenine dinucleotide phosphate - reduced <-> 3 Hydroxynonanoyl CoA + Nicotinamide adenine dinucleotide phosphate  (cytosol)
   Genes: k141_64_171

37. R hydroxy acyl CoA thioesterase  C90
   3 Hydroxynonanoyl CoA + H2O -> 3 hydroxynonanoic acid + Coenzyme A + H+  (cytosol)

38. R 3 Hydroxyacid Acyl CoA Synthetase  C90
   3 hydroxynonanoic acid + ATP + Coenzyme A -> 3 Hydroxynonanoyl CoA + AMP + Diphosphate  (cytosol)
   Genes: k141_20_28 or k141_22_73

39. R  Hydroxyacyl CoANADP oxidoreductase
   3 Oxophenyldecanoyl CoA + H+ + Nicotinamide adenine dinucleotide phosphate - reduced <-> 3 Hydroxyphenyldecanoyl CoA + Nicotinamide adenine dinucleotide phosphate  (cytosol)
   Genes: k141_64_171

40. R hydroxy phenyl acyl CoA thioesterase  Phenyl C100
   3 Hydroxyphenyldecanoyl CoA + H2O -> 3 Hydroxy 10 phenyldecanoic acid + Coenzyme A + H+  (cytosol)

41. R 3 Hydroxyacid Acyl CoA Synthetase  Phenyl C100
   3 Hydroxy 10 phenyldecanoic acid + ATP + Coenzyme A -> 3 Hydroxyphenyldecanoyl CoA + AMP + Diphosphate  (cytosol)
   Genes: k141_22_73

42. R  Hydroxyacyl CoANADP oxidoreductase
   3 Oxophenylbutanoyl CoA + H+ + Nicotinamide adenine dinucleotide phosphate - reduced <-> 3 Hydroxyphenylbutanoyl CoA + Nicotinamide adenine dinucleotide phosphate  (cytosol)
   Genes: k141_64_171

43. R hydroxy phenyl acyl CoA thioesterase  Phenyl C40
   3 Hydroxyphenylbutanoyl CoA + H2O -> 3 Hydroxyphenylbutanoic acid + Coenzyme A + H+  (cytosol)

44. R 3 Hydroxyacid Acyl CoA Synthetase  Phenyl C40
   3 Hydroxyphenylbutanoic acid + ATP + Coenzyme A -> 3 Hydroxyphenylbutanoyl CoA + AMP + Diphosphate  (cytosol)
   Genes: k141_22_73

45. R  Hydroxyacyl CoANADP oxidoreductase
   3 Oxophenylpentanoyl CoA + H+ + Nicotinamide adenine dinucleotide phosphate - reduced <-> 3 Hydroxyphenylpentanoyl CoA + Nicotinamide adenine dinucleotide phosphate  (cytosol)
   Genes: k141_64_171

46. R hydroxy phenyl acyl CoA thioesterase  Phenyl C50
   3 Hydroxyphenylpentanoyl CoA + H2O -> 3 Hydroxy 5 phenylpentanoic acic + Coenzyme A + H+  (cytosol)

47. R 3 Hydroxyacid Acyl CoA Synthetase  Phenyl C50
   3 Hydroxy 5 phenylpentanoic acic + ATP + Coenzyme A -> 3 Hydroxyphenylpentanoyl CoA + AMP + Diphosphate  (cytosol)
   Genes: k141_22_73

48. R  Hydroxyacyl CoANADP oxidoreductase
   3 Oxophenylhexanoyl CoA + H+ + Nicotinamide adenine dinucleotide phosphate - reduced <-> 3 Hydroxyphenylhexanoyl CoA + Nicotinamide adenine dinucleotide phosphate  (cytosol)
   Genes: k141_64_171

49. R hydroxy phenyl acyl CoA thioesterase  Phenyl C60
   3 Hydroxyphenylhexanoyl CoA + H2O -> 3 Hydroxy 6 phenylhexanoic acid + Coenzyme A + H+  (cytosol)

50. R 3 Hydroxyacid Acyl CoA Synthetase  Phenyl C60
   3 Hydroxy 6 phenylhexanoic acid + ATP + Coenzyme A -> 3 Hydroxyphenylhexanoyl CoA + AMP + Diphosphate  (cytosol)
   Genes: k141_22_73

51. R  Hydroxyacyl CoANADP oxidoreductase
   3 Oxophenylheptanoyl CoA + H+ + Nicotinamide adenine dinucleotide phosphate - reduced <-> 3 Hydroxyphenylheptanoyl CoA + Nicotinamide adenine dinucleotide phosphate  (cytosol)
   Genes: k141_64_171

52. R hydroxy phenyl acyl CoA thioesterase  Phenyl C70
   3 Hydroxyphenylheptanoyl CoA + H2O -> 3 Hydroxy 7 phenylheptanoic acid + Coenzyme A + H+  (cytosol)

53. R 3 Hydroxyacid Acyl CoA Synthetase  Phenyl C70
   3 Hydroxy 7 phenylheptanoic acid + ATP + Coenzyme A -> 3 Hydroxyphenylheptanoyl CoA + AMP + Diphosphate  (cytosol)
   Genes: k141_22_73

54. R  Hydroxyacyl CoANADP oxidoreductase
   3 Oxophenyloctanoyl CoA + H+ + Nicotinamide adenine dinucleotide phosphate - reduced <-> 3 Hydroxyphenyloctanoyl CoA + Nicotinamide adenine dinucleotide phosphate  (cytosol)
   Genes: k141_64_171

55. R hydroxy phenyl acyl CoA thioesterase  Phenyl C80
   3 Hydroxyphenyloctanoyl CoA + H2O -> 3 Hydroxy 8 phenyloctanoic acid + Coenzyme A + H+  (cytosol)

56. R 3 Hydroxyacid Acyl CoA Synthetase  Phenyl C80
   3 Hydroxy 8 phenyloctanoic acid + ATP + Coenzyme A -> 3 Hydroxyphenyloctanoyl CoA + AMP + Diphosphate  (cytosol)
   Genes: k141_22_73

57. R  Hydroxyacyl CoANADP oxidoreductase
   3 Oxophenylnonanoyl CoA + H+ + Nicotinamide adenine dinucleotide phosphate - reduced <-> 3 Hydroxyphenylnonanoyl CoA + Nicotinamide adenine dinucleotide phosphate  (cytosol)
   Genes: k141_64_171

58. R hydroxy phenyl acyl CoA thioesterase  Phenyl C90
   3 Hydroxyphenylnonanoyl CoA + H2O -> 3 Hydroxy 9 phenylnonanoic acid + Coenzyme A + H+  (cytosol)

59. R 3 Hydroxyacid Acyl CoA Synthetase  Phenyl C90
   3 Hydroxy 9 phenylnonanoic acid + ATP + Coenzyme A -> 3 Hydroxyphenylnonanoyl CoA + AMP + Diphosphate  (cytosol)
   Genes: k141_22_73

60. R  Hydroxyacyl CoANADP oxidoreductase
   3 Oxo 6 acetylthiohexanoyl CoA + H+ + Nicotinamide adenine dinucleotide phosphate - reduced <-> 3 Hydroxy 6 acetylthiohexanoyl CoA + Nicotinamide adenine dinucleotide phosphate  (cytosol)
   Genes: k141_64_171

61. R hydroxy acetylthio acyl CoA thioesterase  Acetylthio C60
   3 Hydroxy 6 acetylthiohexanoyl CoA + H2O -> 3 Hydroxy 6acetylthiohexanoic acid + Coenzyme A + H+  (cytosol)

62. R 3 Hydroxyacid Acyl CoA Synthetase  Acetylthio C60
   3 Hydroxy 6acetylthiohexanoic acid + ATP + Coenzyme A -> 3 Hydroxy 6 acetylthiohexanoyl CoA + AMP + Diphosphate  (cytosol)
   Genes: k141_22_73

63. R 3 Hydroxyacid Acyl CoA Synthetase  C101
   3 Hydroxy 4Z decenic acid + ATP + Coenzyme A -> 3 Hydroxy 4Z decenoyl CoA + AMP + Diphosphate  (cytosol)
   Genes: k141_20_28 or k141_22_73

64. R hydroxy phenyl acyl CoA thioesterase  C101
   3 Hydroxy 4Z decenoyl CoA + H2O -> 3 Hydroxy 4Z decenic acid + Coenzyme A + H+  (cytosol)

65. R 3 Hydroxyacid Acyl CoA Synthetase  C160
   3 Hydroxyhexadecanoic acid + ATP + Coenzyme A -> 3 Hydroxyhexadecanoyl CoA + AMP + Diphosphate  (cytosol)
   Genes: k141_20_28 or k141_22_73

66. R hydroxy acyl CoA thioesterase  C160
   3 Hydroxyhexadecanoyl CoA + H2O -> 3 Hydroxyhexadecanoic acid + Coenzyme A + H+  (cytosol)

67. R 3 Hydroxyacid Acyl CoA Synthetase  C50
   3 Hydroxypentanoic acid + ATP + Coenzyme A -> 3 Hydroxpypentoyl CoA + AMP + Diphosphate  (cytosol)
   Genes: k141_20_28 or k141_22_73

68. 3 hydroxyacyl Coa dehydratase   3R  3 hydroxypentanoyl CoA
   3 Hydroxpypentoyl CoA <-> H2O + Pent-2-enoyl-CoA  (cytosol)

69. R hydroxy acyl CoA thioesterase  C50
   3 Hydroxpypentoyl CoA + H2O -> 3 Hydroxypentanoic acid + Coenzyme A + H+  (cytosol)

70. R 3 Hydroxyacid Acyl CoA Synthetase  Acetylthio C40
   3 Hydroxy 4 acetylthiobutanoic acid + ATP + Coenzyme A -> 3 Hydroxy 4 acetylthiobutanyl CoA + AMP + Diphosphate  (cytosol)
   Genes: k141_22_73

71. R hydroxy acetylthio acyl CoA thioesterase  Acetylthio C40
   3 Hydroxy 4 acetylthiobutanyl CoA + H2O -> 3 Hydroxy 4 acetylthiobutanoic acid + Coenzyme A + H+  (cytosol)

Genes: k141_20_28, k141_22_73, k141_64_171

Subsystem: PHAs Metabolism